panAcinetobacter_johnsonii (opencobra/cobratoolbox): Alanine and aspartate metabolism
Organism: an organism or community that the file does not name
8 reactions and 14 genes.

- L-alanine <=> D-alanine in the cytosol. Alanine Racemase (EC 5.1.1.1), encoded by 575586.4.peg.1416 or 575586.4.peg.872.
- 2 D-alanine + ATP => ADP + D-Alanyl-D-alanine + H+ + phosphate in the cytosol. D-alanine--D-alanine ligase (EC 6.3.2.4), encoded by unknown gene.
- D-alanine + FAD + H2O => FADH2 + Ammonium + Pyruvate in the cytosol. D-Amino acid dehydrogenase (EC 1.4.99.1), encoded by g.2448.peg.3293 or g.2448.peg.961.
- L-asparagine + H2O => L-aspartate + Ammonium in the cytosol. L-Asparagine Amidohydrolase / Cyanoamino Acid Metabolism / Nitrogen Metabolism Ec:3.5.1.1 Ec:3.5.1.38, encoded by 575586.4.peg.1977 or 575586.4.peg.912.
- L-aspartate + ATP + L-citrulline => AMP + N(omega)-(L-Arginino)succinate + H+ + Diphosphate in the cytosol. Argininosuccinate Synthase (EC 6.3.4.5), encoded by 575586.4.peg.377.
- N(omega)-(L-Arginino)succinate <=> L-arginine + Fumarate in the cytosol. Argininosuccinate Lyase (EC 4.3.2.1), encoded by 575586.4.peg.1783.
- L-aspartate => Fumarate + Ammonium in the cytosol. L-aspartase (EC 4.3.1.1), encoded by 575586.4.peg.1280.
- 2-Oxoglutarate + L-aspartate <=> L-glutamate + Oxaloacetate in the cytosol. Aspartate Transaminase (EC 2.6.1.1), encoded by 575586.4.peg.125 or 575586.4.peg.2666 or 575586.4.peg.268 or 575586.4.peg.2703 or 575586.4.peg.716.